Pyruvate metabolism in Pseudomonas syringae
Subsystem of testNP (npalominos/unidad-de-investigacion-1), a genome-scale metabolic model of Pseudomonas syringae. It holds 4 reactions and 1 gene.
The model file names no subsystems; reactions are grouped by the subsystem or pathway that their identifiers have in BiGG, VMH, KEGG or MetaCyc, so a group may be only a fragment of its pathway.

- Ethanol + NAD+ => Acetaldehyde + H + Nicotinamide adenine dinucleotide reduced in the cytosol. alcohol dehydrogenase reverse rxn acetaldehyde ethanol (EC 1.1.1.1, 1.1.1.71), no gene assigned.
- H + Nicotinamide adenine dinucleotide reduced + Pyruvate <=> D_Lactate + NAD+ in the cytosol. D lactate dehydrogenase (EC 1.1.1.28), no gene assigned.
- CO2 + Pyruvate => H + Oxaloacetate in the cytosol. oxaloacetate decarboxylase (EC 1.1.1.38, 1.1.1.40, 4.1.1.3), encoded by PSPTO_5510.
- Acetyl_phosphate + Coenzyme_A <=> Acetyl_CoA + Phosphate in the cytosol. phosphotransacetylase (EC 2.3.1.8), no gene assigned.